A KEGG organism pathway
Organism: Bordetella pertussis Tohama I (Prokaryotes > Bacteria > Betaproteobacteria > Bordetella)
Projected from a reference pathway through KEGG orthologs, so not all of it need apply to this organism.

Reactions
- Toluene => Benzyl alcohol. Benzyl alcohol + 2 Oxidized ferredoxin + H2O <=> Toluene + Oxygen + 2 Reduced ferredoxin + 2 H+ (R02550, EC 1.14.15.26, 1.14.13.-). Catalysed by toluene monooxygenase electron transfer component: BP0066.
- Toluene => 3-Cresol. Toluene + Oxygen + NADPH + H+ <=> 3-Cresol + NADP+ + H2O (R03562, EC 1.14.13.-). Catalysed by toluene monooxygenase electron transfer component: BP0066.
- Toluene => 4-Cresol. Toluene + NADH + H+ + Oxygen <=> 4-Cresol + NAD+ + H2O (R05666, EC 1.14.13.236). Catalysed by toluene monooxygenase electron transfer component: BP0066.
- 3-Chloro-2-methyldienelactone => 3-Chloro-2-methylmaleylacetate. 3-Chloro-2-methyldienelactone + H2O <=> 3-Chloro-2-methylmaleylacetate (R09220, EC 3.1.1.45). Catalysed by carboxymethylenebutenolidase: BP2713, BP1256.
- 2-Chloro-5-methyl-cis-dienelactone => 2-Chloro-5-methylmaleylacetate. 2-Chloro-5-methyl-cis-dienelactone + H2O <=> 2-Chloro-5-methylmaleylacetate (R09222, EC 3.1.1.45). Catalysed by carboxymethylenebutenolidase: BP2713, BP1256.

The pathway described above: Toluene degradation - Bordetella pertussis Tohama I
KEGG pathway bpe00623
Class: Metabolism > Xenobiotics biodegradation and metabolism
